Organism: Mus musculus
Category: Metabolic

## Summary
A triglyceride (TG, triacylglycerol, TAG, or triacylglyceride) is an ester derived from glycerol and three fatty acids. Triglycerides are the main constituents of body fat in humans and other animals, as well as vegetable fat. They are also present in the blood to enable the bidirectional transference of adipose fat and blood glucose from the liver, and are a major component of human skin oils (Wikipedia). De novo biosynthesis of triglycerides is also known as the phosphatidic acid pathway, and it is mainly associated with the liver and adipose tissue. All membrane-localized enzymes are coloured dark green in the image. First, dihydroxyacetone phosphate (or glycerone phosphate) from glycolysis is used by the cytosolic enzyme glycerol-3-phosphate dehydrogenase [NAD(+)] to synthesize sn-glycerol 3-phosphate. Second, the mitochondrial outer membrane enzyme glycerol-3-phosphate acyltransferase esterifies an acyl-group to the sn-1 position of sn-glycerol 3-phosphate to form 1-acyl-sn-glycerol 3-phosphate (lysophosphatidic acid or LPA). The next three steps are localized to the endoplasmic reticulum membrane. The enzyme 1-acyl-sn-glycerol-3-phosphate acyltransferase converts LPA into phosphatidic acid (1,2-diacyl-sn-glycerol 3-phosphate) by esterifying an acyl-group to the sn-2 position of the glycerol backbone. Next, magnesium-dependent phosphatidate phosphatase catalyzes the conversion of phosphatidic acid into diacylglycerol. Last, the enzyme diacylglycerol O-acyltransferase synthesizes triacylglycerol from diacylglycerol and a fatty acyl-CoA.

## Proteins
Diacylglycerol O-acyltransferase 1 (Dgat1, Q9Z2A7); Glycerol-3-phosphate acyltransferase 1, mitochondrial (Gpam, Q61586); Phosphatidate phosphatase LPIN1 (Lpin1, Q91ZP3); 1-acyl-sn-glycerol-3-phosphate acyltransferase beta (Agpat2, Q8K3K7); Glycerol-3-phosphate dehydrogenase [NAD(+)], cytoplasmic (Gpd1, P13707)

## Metabolites
Coenzyme A; DG(21:0/12:0/0:0); Dihydroxyacetone phosphate; Glycerol 3-phosphate; Heneicosanoyl-CoA; Hydrogen Ion; Isotridecanoyl-CoA; LPA(21:0/0:0); Lauroyl-CoA; NAD; NADH; PA(21:0/12:0); Phosphate; TG(21:0/12:0/i-13:0); Water

## Steps
1. NADH + Dihydroxyacetone phosphate + Hydrogen Ion => NAD + Glycerol 3-phosphate; enzyme: Glycerol-3-phosphate dehydrogenase [NAD(+)], cytoplasmic (Gpd1)
2. Heneicosanoyl-CoA + Glycerol 3-phosphate => Coenzyme A + LPA(21:0/0:0); enzyme: Glycerol-3-phosphate acyltransferase 1, mitochondrial (Gpam)
3. Transport: LPA(21:0/0:0) [Mitochondrial Outer Membrane] => LPA(21:0/0:0) [Endoplasmic Reticulum Membrane]
4. LPA(21:0/0:0) + Lauroyl-CoA => Coenzyme A + PA(21:0/12:0); enzyme: 1-acyl-sn-glycerol-3-phosphate acyltransferase beta (Agpat2)
5. Water + PA(21:0/12:0) => DG(21:0/12:0/0:0) + Phosphate; enzyme: Phosphatidate phosphatase LPIN1 (Lpin1)
6. DG(21:0/12:0/0:0) + Isotridecanoyl-CoA => Coenzyme A + TG(21:0/12:0/i-13:0); enzyme: Diacylglycerol O-acyltransferase 1 (Dgat1)

## Linked pathways
Glycolysis via Dihydroxyacetone phosphate

Pathway: De Novo Triacylglycerol Biosynthesis TG(21:0/12:0/i-13:0) (SMP0102131, PW103171)